One subsystem of Bl_obeum_A2162 (cumbof/muODE), a genome-scale metabolic model of an organism or community that the file does not name: 25 reactions and 8 genes.

- H2O + ATP => H+ + ADP + Phosphate in the cytosol. ATP phosphohydrolase (protein-secreting) (EC 7.6.2.2), encoded by NZ_DS483516_1_5 or NZ_DS483517_1_405 or NZ_DS483517_1_372 or NZ_DS483518_1_186.
- ATP + 2'-Deoxy-5-hydroxymethylcytidine-5'-diphosphate <=> ADP + 2'-Deoxy-5-hydroxymethylcytidine-5'-triphosphate in the cytosol. ATP:2'-deoxy-5-hydroxymethylcytidine-5'-diphosphate phosphotransferase (EC 2.7.4.6), no gene assigned.
- ADP + 2'-Deoxy-5-hydroxymethylcytidine-5'-diphosphate <=> H+ + ATP + 5-Hydroxymethyldeoxycytidylate in the cytosol. ATP:5-hydroxymethyldeoxycytidylate phosphotransferase (EC 2.7.4.12, 2.7.4.13, 2.7.4.9), encoded by NZ_DS483516_1_175.
- ATP + UDP <=> ADP + UTP in the cytosol. ATP:UDP phosphotransferase (EC 2.7.4.6), no gene assigned.
- ATP + GDP <=> ADP + GTP in the cytosol. ATP:GDP phosphotransferase (EC 2.7.4.6), no gene assigned.
- ATP + NDP <=> ADP + NTP in the cytosol. ATP:nucleoside-diphosphate phosphotransferase (EC 2.7.4.6), no gene assigned.
- ATP + CDP <=> ADP + CTP in the cytosol. ATP:CDP phosphotransferase (EC 2.7.4.6), no gene assigned.
- ATP + IDP <=> ADP + ITP in the cytosol. ATP:IDP phosphotransferase (EC 2.7.4.6), no gene assigned.
- H+ + ATP + dGMP <=> ADP + dGDP in the cytosol. ATP:(d)GMP phosphotransferase (EC 2.7.4.12, 2.7.4.13, 2.7.4.9), encoded by NZ_DS483516_1_175.
- ATP + dGDP <=> ADP + dGTP in the cytosol. ATP:dGDP phosphotransferase (EC 2.7.4.6), no gene assigned.
- H+ + ATP + dUMP <=> ADP + dUDP in the cytosol. ATP:dUMP phosphotransferase (EC 2.7.4.12, 2.7.4.13, 2.7.4.9), encoded by NZ_DS483516_1_175.
- ATP + dUDP <=> ADP + dUTP in the cytosol. ATP:dUDP phosphotransferase (EC 2.7.4.6), no gene assigned.
- 5-10-Methylenetetrahydrofolate + dUMP => Dihydrofolate + dTMP in the cytosol. 5,10-Methylenetetrahydrofolate:dUMP C-methyltransferase (EC 2.1.1.45), encoded by NZ_DS483516_1_225.
- H+ + ATP + dTMP <=> ADP + dTDP in the cytosol. ATP:dTMP phosphotransferase (EC 2.7.4.12, 2.7.4.13, 2.7.4.9), encoded by NZ_DS483516_1_175.
- ATP + dTDP <=> ADP + TTP in the cytosol. ATP:dTDP phosphotransferase (EC 2.7.4.6), no gene assigned.
- 5-10-Methylenetetrahydrofolate + dUMP + FMNH2 <=> H+ + FMN + Tetrahydrofolate + dTMP in the cytosol. TMDSf (EC 2.1.1.45), encoded by NZ_DS483516_1_225.
- ATP + dIDP <=> ADP + dITP in the cytosol. ATP:dIDP phosphotransferase (EC 2.7.4.6), no gene assigned.
- ATP + Deoxynucleoside phosphate <=> ADP + Deoxynucleoside diphosphate in the cytosol. ATP:deoxynucleoside-phosphate phosphotransferase (EC 2.7.4.12, 2.7.4.13, 2.7.4.9), encoded by NZ_DS483516_1_175.
- ATP + dADP <=> ADP + dATP in the cytosol. ATP:dADP phosphotransferase (EC 2.7.4.6), no gene assigned.
- ATP + dCDP <=> ADP + dCTP in the cytosol. ATP:dCDP phosphotransferase (EC 2.7.4.6), no gene assigned.
- ADP + trdrd => H2O + dADP + trdox in the cytosol. 2'-Deoxyadenosine 5'-diphosphate:oxidized-thioredoxin 2'-oxidoreductase (EC 1.17.4.1), encoded by NZ_DS483518_1_262 and NZ_DS483518_1_263.
- H2O + trdox + 2'-Deoxyribonucleoside diphosphate <=> trdrd + Ribonucleoside diphosphate in the cytosol. 2'-Deoxyribonucleoside diphosphate:oxidized-thioredoxin 2'-oxidoreductase (EC 1.17.4.1), encoded by NZ_DS483518_1_262 and NZ_DS483518_1_263.
- GDP + trdrd => H2O + dGDP + trdox in the cytosol. 2'-Deoxyguanosine 5'-diphosphate:oxidized-thioredoxin 2'-oxidoreductase (EC 1.17.4.1), encoded by NZ_DS483518_1_262 and NZ_DS483518_1_263.
- UDP + trdrd => H2O + dUDP + trdox in the cytosol. 2'-Deoxyuridine 5'-diphosphate:oxidized-thioredoxin 2'-oxidoreductase (EC 1.17.4.1), encoded by NZ_DS483518_1_262 and NZ_DS483518_1_263.
- CDP + trdrd => H2O + dCDP + trdox in the cytosol. 2'-Deoxycytidine diphosphate:oxidized-thioredoxin 2'-oxidoreductase (EC 1.17.4.1), encoded by NZ_DS483518_1_262 and NZ_DS483518_1_263.

Genes: NZ_DS483516_1_5, NZ_DS483517_1_405, NZ_DS483517_1_372, NZ_DS483518_1_186, NZ_DS483516_1_175, NZ_DS483516_1_225, NZ_DS483518_1_262, NZ_DS483518_1_263

Subsystem: pyrimidine deoxyribonucleotides de novo biosynthesis I